A KEGG organism pathway
Organism: Actinoplanes sp. L3-i22 (Prokaryotes > Bacteria > Actinomycetota > Actinoplanes)
Derived from the reference map by orthology, which does not show that the pathway is active here.
Only part of this genome's gene assignments is listed here.

[Reaction sequence 1]
1) Propanoyl-CoA => (S)-Methylmalonyl-CoA. ATP + Propanoyl-CoA + HCO3- <=> ADP + Orthophosphate + (S)-Methylmalonyl-CoA (R01859, EC 6.4.1.3). Catalysed by acetyl-CoA/propionyl-CoA/long-chain acyl-CoA carboxylase, biotin carboxylase, biotin carboxyl carrier protein: L3i22_085290, L3i22_100600; propionyl-CoA/long-chain acyl-CoA carboxylase carboxyl transferase subunit: L3i22_100510.
2) (S)-Methylmalonyl-CoA <=> (R)-Methylmalonyl-CoA. (R)-Methylmalonyl-CoA <=> (S)-Methylmalonyl-CoA (R02765, EC 5.1.99.1). Catalysed by methylmalonyl-CoA/ethylmalonyl-CoA epimerase: mce (L3i22_097460).
3) (R)-Methylmalonyl-CoA <=> Succinyl-CoA (R00833, EC 5.4.99.2). Catalysed by methylmalonyl-CoA mutase: L3i22_051430, L3i22_051440.

[Further reactions]
  Propanoyl-CoA <=> Propenoyl-CoA. Propanoyl-CoA + Oxygen <=> Propenoyl-CoA + Hydrogen peroxide (R12356, EC 1.3.3.6). Catalysed by acyl-CoA oxidase: L3i22_079780.
  Propenoyl-CoA <=> 3-Hydroxypropionyl-CoA. 3-Hydroxypropionyl-CoA <=> Propenoyl-CoA + H2O (R03045, EC 4.2.1.17). Catalysed by enoyl-CoA hydratase: L3i22_097270; 3-hydroxyacyl-CoA dehydrogenase / enoyl-CoA hydratase / 3-hydroxybutyryl-CoA epimerase: L3i22_022170, L3i22_027370.
  3-Oxopropanoate => Acetyl-CoA. 3-Oxopropanoate + CoA + NAD+ <=> Acetyl-CoA + CO2 + NADH + H+ (R00705, EC 1.2.1.18, 1.2.1.27). Catalysed by malonate-semialdehyde dehydrogenase (acetylating) / methylmalonate-semialdehyde dehydrogenase: mmsA (L3i22_026930).
  3-Oxopropanoate => Acetyl-CoA. 3-Oxopropanoate + CoA + NADP+ <=> Acetyl-CoA + CO2 + NADPH + H+ (R00706, EC 1.2.1.18). Catalysed by malonate-semialdehyde dehydrogenase (acetylating) / methylmalonate-semialdehyde dehydrogenase: mmsA.
  (Z)-But-2-ene-1,2,3-tricarboxylate <=> (2S,3R)-3-Hydroxybutane-1,2,3-tricarboxylate. (2S,3R)-3-Hydroxybutane-1,2,3-tricarboxylate <=> (Z)-But-2-ene-1,2,3-tricarboxylate + H2O (R04425, EC 4.2.1.99). Catalysed by aconitate hydratase A / 2-methylisocitrate dehydratase: L3i22_018660.
  (2S,3R)-3-Hydroxybutane-1,2,3-tricarboxylate <=> Succinate. (2S,3R)-3-Hydroxybutane-1,2,3-tricarboxylate <=> Pyruvate + Succinate (R00409, EC 4.1.3.30). Catalysed by isocitrate/methylisocitrate lyase: aceA (L3i22_074130); methylisocitrate lyase: prpB (L3i22_079480).
  Propanoyl-CoA <=> Propionyladenylate. Propionyladenylate + CoA <=> AMP + Propanoyl-CoA (R00926, EC 6.2.1.1, 6.2.1.17). Catalysed by acetyl-CoA synthetase: acsA (L3i22_002610), acs (L3i22_093490); propionyl-CoA synthetase: L3i22_027440.
  Propionyladenylate <=> Propanoate. ATP + Propanoate <=> Diphosphate + Propionyladenylate (R01354, EC 6.2.1.1, 6.2.1.17). Catalysed by acetyl-CoA synthetase: acsA, acs; propionyl-CoA synthetase: L3i22_027440.
  Propanoyl phosphate <=> Propanoyl-CoA. Propanoyl-CoA + Orthophosphate <=> Propanoyl phosphate + CoA (R00921, EC 2.3.1.8). Catalysed by phosphate acetyltransferase: pta (L3i22_098700).
  2-Oxobutanoate <=> Propanoyl-CoA. 2-Oxobutanoate + CoA <=> Propanoyl-CoA + Formate (R06987, EC 2.3.1.54). Catalysed by formate C-acetyltransferase: L3i22_068630.
  Thiamin diphosphate + 2-Oxobutanoate => 2-(alpha-Hydroxypropyl)thiamine diphosphate. 2-Oxobutanoate + Thiamin diphosphate <=> 2-(alpha-Hydroxypropyl)thiamine diphosphate + CO2 (R10996, EC 1.2.4.4). Catalysed by 2-oxoisovalerate dehydrogenase E1 component subunit alpha: pdhA (L3i22_000800), L3i22_046590; 2-oxoisovalerate dehydrogenase E1 component subunit beta: L3i22_000790, L3i22_046600; 2-oxoisovalerate dehydrogenase E1 component: L3i22_014690.
  2-(alpha-Hydroxypropyl)thiamine diphosphate + Enzyme N6-(lipoyl)lysine <=> Enzyme N6-(S-propyldihydrolipoyl)lysine + Thiamin diphosphate (R10997, EC 1.2.4.4). Catalysed by 2-oxoisovalerate dehydrogenase E1 component subunit alpha: pdhA, L3i22_046590; 2-oxoisovalerate dehydrogenase E1 component subunit beta: L3i22_000790, L3i22_046600; 2-oxoisovalerate dehydrogenase E1 component: L3i22_014690.
  Enzyme N6-(S-propyldihydrolipoyl)lysine => Enzyme N6-(dihydrolipoyl)lysine + Propanoyl-CoA. Propanoyl-CoA + Enzyme N6-(dihydrolipoyl)lysine <=> CoA + Enzyme N6-(S-propyldihydrolipoyl)lysine (R10998, EC 2.3.1.168). Catalysed by 2-oxoisovalerate dehydrogenase E2 component (dihydrolipoyl transacylase): L3i22_000780.
  Enzyme N6-(dihydrolipoyl)lysine => Enzyme N6-(lipoyl)lysine. Enzyme N6-(dihydrolipoyl)lysine + NAD+ <=> Enzyme N6-(lipoyl)lysine + NADH + H+ (R07618, EC 1.8.1.4). Catalysed by dihydrolipoyl dehydrogenase: pdhD (L3i22_015590), pdhD (L3i22_020700).
  Propanoate <=> Propanoyl phosphate. ATP + Propanoate <=> ADP + Propanoyl phosphate (R01353, EC 2.7.2.1). Catalysed by acetate kinase: ackA (L3i22_098710).
  beta-Alanine <=> 3-Oxopropanoate. beta-Alanine + 2-Oxoglutarate <=> 3-Oxopropanoate + L-Glutamate (R00908, EC 2.6.1.19). Catalysed by 4-aminobutyrate aminotransferase: L3i22_076720; 4-aminobutyrate aminotransferase / (S)-3-amino-2-methylpropionate transaminase / 5-aminovalerate transaminase: L3i22_027080, gabT (L3i22_052270), gabT (L3i22_053240).
  Acetyl-CoA => Malonyl-CoA. ATP + Acetyl-CoA + HCO3- <=> ADP + Orthophosphate + Malonyl-CoA (R00742, EC 6.4.1.2). Catalysed by acetyl-CoA/propionyl-CoA/long-chain acyl-CoA carboxylase, biotin carboxylase, biotin carboxyl carrier protein: L3i22_085290, L3i22_100600.
  (S)-Methylmalonate semialdehyde => Propanoyl-CoA. (S)-Methylmalonate semialdehyde + CoA + NAD+ <=> Propanoyl-CoA + CO2 + NADH + H+ (R00935, EC 1.2.1.27). Catalysed by malonate-semialdehyde dehydrogenase (acetylating) / methylmalonate-semialdehyde dehydrogenase: mmsA.
  Succinate <=> Succinyl-CoA. ATP + Succinate + CoA <=> ADP + Orthophosphate + Succinyl-CoA (R00405, EC 6.2.1.5). Catalysed by succinyl-CoA synthetase alpha subunit: L3i22_007460; succinyl-CoA synthetase beta subunit: sucC1 (L3i22_007450).

This pathway is Propanoate metabolism - Actinoplanes sp. L3-i22.
KEGG pathway actl00640
Class: Metabolism > Carbohydrate metabolism
